AGORA2 Klebsiella pneumoniae subsp pneumoniae ST258 K26BO: ROS detoxification
Organism: Klebsiella pneumoniae subsp pneumoniae ST258 K26BO
3 reactions and 5 genes.
Reactions are grouped by the subsystem they have in other AGORA2 strains.

reaction | equation | compartment | EC | gene rule | PMID
SPODM: Superoxide Dismutase | 2 proton + 2 superoxide -> Hydrogen peroxide + O2 | cytoplasm | 1.15.1.1 | BN426_RS06240 or BN426_RS11725 or BN426_RS11775 | -
THIORDXi: hydrogen peroxide reductase (thioredoxin) | Hydrogen peroxide + Reduced thioredoxin -> 2 Water + Oxidized thioredoxin | cytoplasm | 1.11.1.7 | BN426_RS21930 | -
r0010: Hydrogen-Peroxide:Hydrogen-Peroxide Oxidoreductase Ec:1.11.1.6 | 2 Hydrogen peroxide -> 2 Water + O2 | cytoplasm | 1.11.1.6 | BN426_RS08840 or BN426_RS08840 | -